One subsystem of L_lactis_NZ9000 (DriesClose/Validation-PaRMMoSaHN), a genome-scale metabolic model of an organism or community that the file does not name: 3 reactions and 4 genes.

- 2-Oxoglutarate + L-Tryptophan <=> L-Glutamate + Indolepyruvate in the cytosol. L-Tryptophan:2-oxoglutarate aminotransferase (EC 2.6.1.1, 2.6.1.57, 2.6.1.27), encoded by KDHFCO_00365 or KDHFCO_00920 or KDHFCO_10455.
- 2-Oxoglutarate + 5-Hydroxy-L-tryptophan <=> L-Glutamate + 5-Hydroxyindolepyruvate in the cytosol. 5-Hydroxy-L-tryptophan:2-oxoglutarate aminotransferase (EC 2.6.1.1, 2.6.1.57, 2.6.1.27), encoded by KDHFCO_00365 or KDHFCO_00920 or KDHFCO_10455.
- ATP + CoA + Ferulate => PPi + H+ + AMP + Feruloyl-CoA in the cytosol. Ferulate:CoA ligase (AMP-forming) (EC 6.2.1.34), encoded by KDHFCO_09475.

Genes: KDHFCO_00365, KDHFCO_00920, KDHFCO_10455, KDHFCO_09475

Subsystem: rosmarinic acid biosynthesis I